One subsystem of conversion (BioSystemsUM/merlinv4_paper), a genome-scale metabolic model of an organism or community that the file does not name: 95 reactions and 11 genes.
The model file names no subsystems; reactions are grouped by the subsystem or pathway that their identifiers have in BiGG, VMH, KEGG or MetaCyc, so a group may be only a fragment of its pathway.

1. Phosphatidylglycerophosphate(didodecanoyl,n-C12:0)+H2OH2O=>Phosphate+Phosphatidylglycerol(didodecanoyl,n-C12:0), EC 3.1.3.27
   Phosphatidylglycerophosphate (didodecanoyl, n-C12:0)_C30H57O13P2 + H2O H2O_H2O → Phosphate_HO4P + Phosphatidylglycerol (didodecanoyl, n-C12:0)_C30H58O10P1  (3)
   Genes: BP3488

2. Phosphatidylglycerol(didodecanoyl,n-C12:0)<=>Glycerol+Cardiolipin(tetradodecanoyl,n-C12:0)
   2 Phosphatidylglycerol (didodecanoyl, n-C12:0)_C30H58O10P1 ⇌ Glycerol_C3H8O3 + Cardiolipin (tetradodecanoyl, n-C12:0)_C57H108O17P2  (3)
   Genes: BP1339

3. Phosphatidylglycerol(ditetradecanoyl,n-C14:0)<=>Glycerol+Cardiolipin(tetratetradecanoyl,n-C14:0)
   2 Phosphatidylglycerol (ditetradecanoyl, n-C14:0)_C34H66O10P1 ⇌ Glycerol_C3H8O3 + Cardiolipin (tetratetradecanoyl, n-C14:0)_C65H124O17P2  (3)
   Genes: BP2225

4. Phosphatidylglycerol(dioctadecanoyl,n-C18:0)<=>Glycerol+Cardiolipin(tetraoctadecanoyl,n-C18:0)
   2 Phosphatidylglycerol (dioctadecanoyl, n-C18:0)_C42H82O10P1 ⇌ Glycerol_C3H8O3 + Cardiolipin (tetraoctadecanoyl, n-C18:0)_C81H156O17P2  (3)
   Genes: BP2225

5. Phosphatidylglycerol(ditetradec-7-enoyl,n-C14:1)<=>Glycerol+Cardiolipin(tetratetradec-7-enoyl,n-C14:1)
   2 Phosphatidylglycerol (ditetradec-7-enoyl, n-C14:1)_C34H62O10P1 ⇌ Glycerol_C3H8O3 + Cardiolipin (tetratetradec-7-enoyl, n-C14:1)_C65H116O17P2  (3)
   Genes: BP2225

6. Phosphatidylglycerol(dioctadec-11-enoyl,n-C18:1)<=>Glycerol+Cardiolipin(tetraoctadec-11-enoyl,n-C18:1)
   2 Phosphatidylglycerol (dioctadec-11-enoyl, n-C18:1)_C42H78O10P1 ⇌ Glycerol_C3H8O3 + Cardiolipin (tetraoctadec-11-enoyl, n-C18:1)_C81H148O17P2  (3)
   Genes: BP2225

7. Phosphatidylglycerol(dihexadecanoyl,n-C16:0)<=>Cardiolipin(tetrahexadecanoyl,n-C16:0)+Glycerol
   2 Phosphatidylglycerol (dihexadecanoyl, n-C16:0)_C38H74O10P1 ⇌ Cardiolipin (tetrahexadecanoyl, n-C16:0)_C73H140O17P2 + Glycerol_C3H8O3  (3)
   Genes: BP1339

8. Phosphatidylglycerol(dihexadec-9-enoyl,n-C16:1)<=>Glycerol+Cardiolipin(tetrahexadec-9-enoyl,n-C16:1)
   2 Phosphatidylglycerol (dihexadec-9-enoyl, n-C16:1)_C38H70O10P1 ⇌ Glycerol_C3H8O3 + Cardiolipin (tetrahexadec-9-enoyl, n-C16:1)_C73H132O17P2  (3)
   Genes: BP2225

9. H2OH2O+1-dodecanoyl-sn-glycerol3-phosphate=>Glycerol3-phosphate+H++Dodecanoate(n-C12:0), EC 3.1.1.5
   H2O H2O_H2O + 1-dodecanoyl-sn-glycerol 3-phosphate_C15H29O7P1 → Glycerol 3-phosphate_C3H7O6P + H+_H + Dodecanoate (n-C12:0)_C12H23O2  (3)
   Genes: BP1733

10. 1-Acyl-sn-glycero-3-phosphoglycerol(n-C16:1)+H2OH2O=>Glycerophosphoglycerol+Hexadecenoate(n-C16:1)+H+
   1-Acyl-sn-glycero-3-phosphoglycerol (n-C16:1)_C22H42O9P1 + H2O H2O_H2O → Glycerophosphoglycerol_C6H14O8P + Hexadecenoate (n-C16:1)_C16H29O2 + H+_H  (3)
   Genes: BP1733

11. 1-Acyl-sn-glycero-3-phosphoethanolamine(n-C16:1)+H2OH2O=>Sn-Glycero-3-phosphoethanolamine+Hexadecenoate(n-C16:1)+H+
   1-Acyl-sn-glycero-3-phosphoethanolamine (n-C16:1)_C21H42NO7P1 + H2O H2O_H2O → Sn-Glycero-3-phosphoethanolamine_C5H14NO6P + Hexadecenoate (n-C16:1)_C16H29O2 + H+_H  (3)
   Genes: BP1733

12. 1-tetradec-7-enoyl-sn-glycerol3-phosphate+H2OH2O=>Tetradecenoate(n-C14:1)+Glycerol3-phosphate+H+, EC 3.1.1.5
   1-tetradec-7-enoyl-sn-glycerol 3-phosphate_C17H31O7P1 + H2O H2O_H2O → Tetradecenoate (n-C14:1)_C14H25O2 + Glycerol 3-phosphate_C3H7O6P + H+_H  (3)
   Genes: BP1733

13. Phosphatidylglycerophosphate(dihexadecanoyl,n-C16:0)+H2OH2O=>Phosphate+Phosphatidylglycerol(dihexadecanoyl,n-C16:0), EC 3.1.3.27
   Phosphatidylglycerophosphate (dihexadecanoyl, n-C16:0)_C38H73O13P2 + H2O H2O_H2O → Phosphate_HO4P + Phosphatidylglycerol (dihexadecanoyl, n-C16:0)_C38H74O10P1  (3)
   Genes: BP3488

14. 1-octadec-11-enoyl-sn-glycerol3-phosphate+H2OH2O=>Glycerol3-phosphate+Octadecenoate(n-C18:1)+H+
   1-octadec-11-enoyl-sn-glycerol 3-phosphate_C21H39O7P1 + H2O H2O_H2O → Glycerol 3-phosphate_C3H7O6P + Octadecenoate (n-C18:1)_C18H33O2 + H+_H  (3)
   Genes: BP1733

15. 1,2-Diacyl-sn-glycerol(dioctadecanoyl,n-C18:0)+ATPC10H12N5O13P3=>H++1,2-dioctadecanoyl-sn-glycerol3-phosphate+ADPC10H12N5O10P2
   1,2-Diacyl-sn-glycerol (dioctadecanoyl, n-C18:0)_C39H76O5 + ATP C10H12N5O13P3_C10H12N5O13P3 → H+_H + 1,2-dioctadecanoyl-sn-glycerol 3-phosphate_C39H75O8P1 + ADP C10H12N5O10P2_C10H12N5O10P2  (4)
   Genes: BP3492

16. Phosphatidylserine(dihexadecanoyl,n-C16:0)+H+=>CO2CO2+Phosphatidylethanolamine(dihexadecanoyl,n-C16:0), EC 4.1.1.65
   Phosphatidylserine (dihexadecanoyl, n-C16:0)_C38H73N1O10P1 + H+_H → CO2 CO2_CO2 + Phosphatidylethanolamine (dihexadecanoyl, n-C16:0)_C37H74N1O8P1  (4)
   Genes: BP1294

17. H++Phosphatidylserine(dihexadec-9-enoyl,n-C16:1)=>CO2CO2+Phosphatidylethanolamine(dihexadec-9enoyl,n-C16:1), EC 4.1.1.65
   H+_H + Phosphatidylserine (dihexadec-9-enoyl, n-C16:1)_C38H69N1O10P1 → CO2 CO2_CO2 + Phosphatidylethanolamine (dihexadec-9enoyl, n-C16:1)_C37H70N1O8P1  (4)
   Genes: BP1294

18. H++Phosphatidylserine(ditetradecanoyl,n-C14:0)=>Phosphatidylethanolamine(ditetradecanoyl,n-C14:0)+CO2CO2
   H+_H + Phosphatidylserine (ditetradecanoyl, n-C14:0)_C34H65N1O10P1 → Phosphatidylethanolamine (ditetradecanoyl, n-C14:0)_C33H66N1O8P1 + CO2 CO2_CO2  (4)
   Genes: BP1294

19. H++Phosphatidylserine(ditetradec-7-enoyl,n-C14:1)=>Phosphatidylethanolamine(ditetradec-7-enoyl,n-C14:1)+CO2CO2
   H+_H + Phosphatidylserine (ditetradec-7-enoyl, n-C14:1)_C34H61N1O10P1 → Phosphatidylethanolamine (ditetradec-7-enoyl, n-C14:1)_C33H62N1O8P1 + CO2 CO2_CO2  (4)
   Genes: BP1294

20. H++Phosphatidylserine(didodecanoyl,n-C12:0)=>CO2CO2+Phosphatidylethanolamine(didodecanoyl,n-C12:0), EC 4.1.1.65
   H+_H + Phosphatidylserine (didodecanoyl, n-C12:0)_C30H57N1O10P1 → CO2 CO2_CO2 + Phosphatidylethanolamine (didodecanoyl, n-C12:0)_C29H58N1O8P1  (4)
   Genes: BP1294

21. Phosphatidylserine(dioctadecanoyl,n-C18:0)+H+=>Phosphatidylethanolamine(dioctadecanoyl,n-C18:0)+CO2CO2, EC 4.1.1.65
   Phosphatidylserine (dioctadecanoyl, n-C18:0)_C42H81N1O10P1 + H+_H → Phosphatidylethanolamine (dioctadecanoyl, n-C18:0)_C41H82N1O8P1 + CO2 CO2_CO2  (4)
   Genes: BP1294

22. Phosphatidylserine(dioctadec-11-enoyl,n-C18:1)+H+=>Phosphatidylethanolamine(dioctadec-11-enoyl,n-C18:1)+CO2CO2, EC 4.1.1.65
   Phosphatidylserine (dioctadec-11-enoyl, n-C18:1)_C42H77N1O10P1 + H+_H → Phosphatidylethanolamine (dioctadec-11-enoyl, n-C18:1)_C41H78N1O8P1 + CO2 CO2_CO2  (4)
   Genes: BP1294

23. H++CTPC9H12N3O14P3+1,2-dioctadec-11-enoyl-sn-glycerol3-phosphate=>CDP-1,2-dioctadec-11-enoylglycerol+Diphosphate, EC 2.7.7.41
   H+_H + CTP C9H12N3O14P3_C9H12N3O14P3 + 1,2-dioctadec-11-enoyl-sn-glycerol 3-phosphate_C39H71O8P1 → CDP-1,2-dioctadec-11-enoylglycerol_C48H83N3O15P2 + Diphosphate_HO7P2  (4)
   Genes: BP1424

24. CDP-1,2-dioctadec-11-enoylglycerol+Glycerol3-phosphate=>H++CMPC9H12N3O8P+Phosphatidylglycerophosphate(dioctadec-11-enoyl,n-C18:1), EC 2.7.8.5
   CDP-1,2-dioctadec-11-enoylglycerol_C48H83N3O15P2 + Glycerol 3-phosphate_C3H7O6P → H+_H + CMP C9H12N3O8P_C9H12N3O8P + Phosphatidylglycerophosphate (dioctadec-11-enoyl, n-C18:1)_C42H77O13P2  (4)
   Genes: BP2082

25. H++CTPC9H12N3O14P3+1,2-dioctadecanoyl-sn-glycerol3-phosphate=>Diphosphate+CDP-1,2-dioctadecanoylglycerol, EC 2.7.7.41
   H+_H + CTP C9H12N3O14P3_C9H12N3O14P3 + 1,2-dioctadecanoyl-sn-glycerol 3-phosphate_C39H75O8P1 → Diphosphate_HO7P2 + CDP-1,2-dioctadecanoylglycerol_C48H87N3O15P2  (4)
   Genes: BP1424

26. CDP-1,2-dioctadecanoylglycerol+Glycerol3-phosphate=>H++CMPC9H12N3O8P+Phosphatidylglycerophosphate(dioctadecanoyl,n-C18:0), EC 2.7.8.5
   CDP-1,2-dioctadecanoylglycerol_C48H87N3O15P2 + Glycerol 3-phosphate_C3H7O6P → H+_H + CMP C9H12N3O8P_C9H12N3O8P + Phosphatidylglycerophosphate (dioctadecanoyl, n-C18:0)_C42H81O13P2  (4)
   Genes: BP2082

27. H++CTPC9H12N3O14P3+1,2-dihexadecanoyl-sn-glycerol3-phosphate=>Diphosphate+CDP-1,2-dihexadecanoylglycerol, EC 2.7.7.41
   H+_H + CTP C9H12N3O14P3_C9H12N3O14P3 + 1,2-dihexadecanoyl-sn-glycerol 3-phosphate_C35H67O8P1 → Diphosphate_HO7P2 + CDP-1,2-dihexadecanoylglycerol_C44H79N3O15P2  (4)
   Genes: BP1424

28. CDP-1,2-dihexadecanoylglycerol+Glycerol3-phosphate=>H++Phosphatidylglycerophosphate(dihexadecanoyl,n-C16:0)+CMPC9H12N3O8P, EC 2.7.8.5
   CDP-1,2-dihexadecanoylglycerol_C44H79N3O15P2 + Glycerol 3-phosphate_C3H7O6P → H+_H + Phosphatidylglycerophosphate (dihexadecanoyl, n-C16:0)_C38H73O13P2 + CMP C9H12N3O8P_C9H12N3O8P  (4)
   Genes: BP2082

29. H++CTPC9H12N3O14P3+1,2-dihexadec-9-enoyl-sn-glycerol3-phosphate=>Diphosphate+CDP-1,2-dihexadec-9-enoylglycerol, EC 2.7.7.41
   H+_H + CTP C9H12N3O14P3_C9H12N3O14P3 + 1,2-dihexadec-9-enoyl-sn-glycerol 3-phosphate_C35H63O8P1 → Diphosphate_HO7P2 + CDP-1,2-dihexadec-9-enoylglycerol_C44H75N3O15P2  (4)
   Genes: BP1424

30. CDP-1,2-dihexadec-9-enoylglycerol+Glycerol3-phosphate=>H++Phosphatidylglycerophosphate(dihexadec-9-enoyl,n-C16:1)+CMPC9H12N3O8P, EC 2.7.8.5
   CDP-1,2-dihexadec-9-enoylglycerol_C44H75N3O15P2 + Glycerol 3-phosphate_C3H7O6P → H+_H + Phosphatidylglycerophosphate (dihexadec-9-enoyl, n-C16:1)_C38H69O13P2 + CMP C9H12N3O8P_C9H12N3O8P  (4)
   Genes: BP2082

31. 1,2-ditetradec-7-enoyl-sn-glycerol3-phosphate+H++CTPC9H12N3O14P3=>Diphosphate+CDP-1,2-ditetradec-7-enoylglycerol, EC 2.7.7.41
   1,2-ditetradec-7-enoyl-sn-glycerol 3-phosphate_C31H55O8P1 + H+_H + CTP C9H12N3O14P3_C9H12N3O14P3 → Diphosphate_HO7P2 + CDP-1,2-ditetradec-7-enoylglycerol_C40H67N3O15P2  (4)
   Genes: BP1424

32. CDP-1,2-ditetradec-7-enoylglycerol+Glycerol3-phosphate=>Phosphatidylglycerophosphate(ditetradec-7-enoyl,n-C14:1)+H++CMPC9H12N3O8P
   CDP-1,2-ditetradec-7-enoylglycerol_C40H67N3O15P2 + Glycerol 3-phosphate_C3H7O6P → Phosphatidylglycerophosphate (ditetradec-7-enoyl, n-C14:1)_C34H61O13P2 + H+_H + CMP C9H12N3O8P_C9H12N3O8P  (4)
   Genes: BP2082

33. 1,2-ditetradecanoyl-sn-glycerol3-phosphate+H++CTPC9H12N3O14P3=>Diphosphate+CDP-1,2-ditetradecanoylglycerol, EC 2.7.7.41
   1,2-ditetradecanoyl-sn-glycerol 3-phosphate_C31H59O8P1 + H+_H + CTP C9H12N3O14P3_C9H12N3O14P3 → Diphosphate_HO7P2 + CDP-1,2-ditetradecanoylglycerol_C40H71N3O15P2  (4)
   Genes: BP1424

34. CDP-1,2-ditetradecanoylglycerol+Glycerol3-phosphate=>Phosphatidylglycerophosphate(ditetradecanoyl,n-C14:0)+H++CMPC9H12N3O8P
   CDP-1,2-ditetradecanoylglycerol_C40H71N3O15P2 + Glycerol 3-phosphate_C3H7O6P → Phosphatidylglycerophosphate (ditetradecanoyl, n-C14:0)_C34H65O13P2 + H+_H + CMP C9H12N3O8P_C9H12N3O8P  (4)
   Genes: BP2082

35. H++CTPC9H12N3O14P3+1,2-didodecanoyl-sn-glycerol3-phosphate=>Diphosphate+CDP-1,2-didodecanoylglycerol, EC 2.7.7.41
   H+_H + CTP C9H12N3O14P3_C9H12N3O14P3 + 1,2-didodecanoyl-sn-glycerol 3-phosphate_C27H51O8P1 → Diphosphate_HO7P2 + CDP-1,2-didodecanoylglycerol_C36H63N3O15P2  (4)
   Genes: BP1424

36. CDP-1,2-didodecanoylglycerol+Glycerol3-phosphate=>H++Phosphatidylglycerophosphate(didodecanoyl,n-C12:0)+CMPC9H12N3O8P, EC 2.7.8.5
   CDP-1,2-didodecanoylglycerol_C36H63N3O15P2 + Glycerol 3-phosphate_C3H7O6P → H+_H + Phosphatidylglycerophosphate (didodecanoyl, n-C12:0)_C30H57O13P2 + CMP C9H12N3O8P_C9H12N3O8P  (4)
   Genes: BP2082

37. H++Phosphate+Dodecanoyl-ACP(n-C12:0ACP)=>Dodecanoly-phosphate(n-C12:0)+Acylcarrierprotein
   H+_H + Phosphate_HO4P + Dodecanoyl-ACP (n-C12:0ACP)_C23H43N2O8PRS → Dodecanoly-phosphate (n-C12:0)_C12H24O5P1 + Acyl carrier protein_C11H21N2O7PRS  (4)
   Genes: BP2440

38. Dodecanoly-phosphate(n-C12:0)+Glycerol3-phosphate=>H++Phosphate+1-dodecanoyl-sn-glycerol3-phosphate
   Dodecanoly-phosphate (n-C12:0)_C12H24O5P1 + Glycerol 3-phosphate_C3H7O6P → H+_H + Phosphate_HO4P + 1-dodecanoyl-sn-glycerol 3-phosphate_C15H29O7P1  (4)
   Genes: BP1718

39. Myristoyl-ACP(n-C14:0ACP)+H++Phosphate=>Tetradecanoyl-phosphate(n-C14:0)+Acylcarrierprotein
   Myristoyl-ACP (n-C14:0ACP)_C25H47N2O8PRS + H+_H + Phosphate_HO4P → Tetradecanoyl-phosphate (n-C14:0)_C14H28O5P + Acyl carrier protein_C11H21N2O7PRS  (4)
   Genes: BP2440

40. Tetradecanoyl-phosphate(n-C14:0)+Glycerol3-phosphate=>H++1-tetradecanoyl-sn-glycerol3-phosphate+Phosphate
   Tetradecanoyl-phosphate (n-C14:0)_C14H28O5P + Glycerol 3-phosphate_C3H7O6P → H+_H + 1-tetradecanoyl-sn-glycerol 3-phosphate_C17H33O7P1 + Phosphate_HO4P  (4)
   Genes: BP1718

41. H++Phosphate+Cis-tetradec-7-enoyl-[acyl-carrierprotein](n-C14:1)=>Tetradecanoyl-phosphate(n-C14:1)+Acylcarrierprotein
   H+_H + Phosphate_HO4P + Cis-tetradec-7-enoyl-[acyl-carrier protein] (n-C14:1)_C25H45N2O8PRS → Tetradecanoyl-phosphate (n-C14:1)_C14H26O5P + Acyl carrier protein_C11H21N2O7PRS  (4)
   Genes: BP2440

42. Tetradecanoyl-phosphate(n-C14:1)+Glycerol3-phosphate=>1-tetradec-7-enoyl-sn-glycerol3-phosphate+H++Phosphate
   Tetradecanoyl-phosphate (n-C14:1)_C14H26O5P + Glycerol 3-phosphate_C3H7O6P → 1-tetradec-7-enoyl-sn-glycerol 3-phosphate_C17H31O7P1 + H+_H + Phosphate_HO4P  (4)
   Genes: BP1718

43. H++Cis-hexadec-9-enoyl-[acyl-carrierprotein](n-C16:1)+Phosphate=>Hexadecanoyl-phosphate(n-C16:1)+Acylcarrierprotein
   H+_H + Cis-hexadec-9-enoyl-[acyl-carrier protein] (n-C16:1)_C27H49N2O8PRS + Phosphate_HO4P → Hexadecanoyl-phosphate (n-C16:1)_C16H30O5P + Acyl carrier protein_C11H21N2O7PRS  (4)
   Genes: BP2440

44. Hexadecanoyl-phosphate(n-C16:1)+Glycerol3-phosphate=>1-hexadec-9-enoyl-sn-glycerol3-phosphate+H++Phosphate
   Hexadecanoyl-phosphate (n-C16:1)_C16H30O5P + Glycerol 3-phosphate_C3H7O6P → 1-hexadec-9-enoyl-sn-glycerol 3-phosphate_C19H35O7P1 + H+_H + Phosphate_HO4P  (4)
   Genes: BP1718

45. H++Phosphate+Palmitoyl-ACP(n-C16:0ACP)=>Hexadecanoyl-phosphate(n-C16:0)+Acylcarrierprotein
   H+_H + Phosphate_HO4P + Palmitoyl-ACP (n-C16:0ACP)_C27H51N2O8PRS → Hexadecanoyl-phosphate (n-C16:0)_C16H32O5P + Acyl carrier protein_C11H21N2O7PRS  (4)
   Genes: BP2440

46. Hexadecanoyl-phosphate(n-C16:0)+Glycerol3-phosphate=>H++1-hexadecanoyl-sn-glycerol3-phosphate+Phosphate
   Hexadecanoyl-phosphate (n-C16:0)_C16H32O5P + Glycerol 3-phosphate_C3H7O6P → H+_H + 1-hexadecanoyl-sn-glycerol 3-phosphate_C19H37O7P1 + Phosphate_HO4P  (4)
   Genes: BP1718

47. Octadecanoyl-ACP(n-C18:0ACP)+H++Phosphate=>Octadecanoyl-phosphate(n-C18:0)+Acylcarrierprotein
   Octadecanoyl-ACP (n-C18:0ACP)_C29H55N2O8PRS + H+_H + Phosphate_HO4P → Octadecanoyl-phosphate (n-C18:0)_C18H36O5P + Acyl carrier protein_C11H21N2O7PRS  (4)
   Genes: BP2440

48. Octadecanoyl-phosphate(n-C18:0)+Glycerol3-phosphate=>1-octadecanoyl-sn-glycerol3-phosphate+H++Phosphate
   Octadecanoyl-phosphate (n-C18:0)_C18H36O5P + Glycerol 3-phosphate_C3H7O6P → 1-octadecanoyl-sn-glycerol 3-phosphate_C21H41O7P1 + H+_H + Phosphate_HO4P  (4)
   Genes: BP1718

49. Cis-octadec-11-enoyl-[acyl-carrierprotein](n-C18:1)+H++Phosphate=>Octadecanoyl-phosphate(n-C18:1)+Acylcarrierprotein
   Cis-octadec-11-enoyl-[acyl-carrier protein] (n-C18:1)_C29H53N2O8PRS + H+_H + Phosphate_HO4P → Octadecanoyl-phosphate (n-C18:1)_C18H34O5P + Acyl carrier protein_C11H21N2O7PRS  (4)
   Genes: BP2440

50. Octadecanoyl-phosphate(n-C18:1)+Glycerol3-phosphate=>1-octadec-11-enoyl-sn-glycerol3-phosphate+H++Phosphate
   Octadecanoyl-phosphate (n-C18:1)_C18H34O5P + Glycerol 3-phosphate_C3H7O6P → 1-octadec-11-enoyl-sn-glycerol 3-phosphate_C21H39O7P1 + H+_H + Phosphate_HO4P  (4)
   Genes: BP1718

51. Phosphatidylglycerophosphate(didodecanoyl,n-C12:0)+H2OH2O=>Phosphatidylglycerol(didodecanoyl,n-C12:0)+Phosphate, EC 3.1.3.27
   Phosphatidylglycerophosphate (didodecanoyl, n-C12:0)_C30H57O13P2 + H2O H2O_H2O → Phosphatidylglycerol (didodecanoyl, n-C12:0)_C30H58O10P1 + Phosphate_HO4P  (4)
   Genes: BP3488

52. Phosphatidylglycerophosphate(ditetradecanoyl,n-C14:0)+H2OH2O=>Phosphatidylglycerol(ditetradecanoyl,n-C14:0)+Phosphate
   Phosphatidylglycerophosphate (ditetradecanoyl, n-C14:0)_C34H65O13P2 + H2O H2O_H2O → Phosphatidylglycerol (ditetradecanoyl, n-C14:0)_C34H66O10P1 + Phosphate_HO4P  (4)
   Genes: BP3488

53. Phosphatidylglycerophosphate(ditetradec-7-enoyl,n-C14:1)+H2OH2O=>Phosphatidylglycerol(ditetradec-7-enoyl,n-C14:1)+Phosphate
   Phosphatidylglycerophosphate (ditetradec-7-enoyl, n-C14:1)_C34H61O13P2 + H2O H2O_H2O → Phosphatidylglycerol (ditetradec-7-enoyl, n-C14:1)_C34H62O10P1 + Phosphate_HO4P  (4)
   Genes: BP3488

54. Phosphatidylglycerophosphate(dihexadec-9-enoyl,n-C16:1)+H2OH2O=>Phosphatidylglycerol(dihexadec-9-enoyl,n-C16:1)+Phosphate, EC 3.1.3.27
   Phosphatidylglycerophosphate (dihexadec-9-enoyl, n-C16:1)_C38H69O13P2 + H2O H2O_H2O → Phosphatidylglycerol (dihexadec-9-enoyl, n-C16:1)_C38H70O10P1 + Phosphate_HO4P  (4)
   Genes: BP3488

55. Phosphatidylglycerophosphate(dihexadecanoyl,n-C16:0)+H2OH2O=>Phosphatidylglycerol(dihexadecanoyl,n-C16:0)+Phosphate, EC 3.1.3.27
   Phosphatidylglycerophosphate (dihexadecanoyl, n-C16:0)_C38H73O13P2 + H2O H2O_H2O → Phosphatidylglycerol (dihexadecanoyl, n-C16:0)_C38H74O10P1 + Phosphate_HO4P  (4)
   Genes: BP3488

56. H2OH2O+Phosphatidylglycerophosphate(dioctadecanoyl,n-C18:0)=>Phosphatidylglycerol(dioctadecanoyl,n-C18:0)+Phosphate, EC 3.1.3.27
   H2O H2O_H2O + Phosphatidylglycerophosphate (dioctadecanoyl, n-C18:0)_C42H81O13P2 → Phosphatidylglycerol (dioctadecanoyl, n-C18:0)_C42H82O10P1 + Phosphate_HO4P  (4)
   Genes: BP3488

57. ATPC10H12N5O13P3+1,2-Diacyl-sn-glycerol(dioctadec-11-enoyl,n-C18:1)=>H++1,2-dioctadec-11-enoyl-sn-glycerol3-phosphate+ADPC10H12N5O10P2
   ATP C10H12N5O13P3_C10H12N5O13P3 + 1,2-Diacyl-sn-glycerol (dioctadec-11-enoyl, n-C18:1)_C39H72O5 → H+_H + 1,2-dioctadec-11-enoyl-sn-glycerol 3-phosphate_C39H71O8P1 + ADP C10H12N5O10P2_C10H12N5O10P2  (4)
   Genes: BP3492

58. H2OH2O+1-Acyl-sn-glycero-3-phosphoglycerol(n-C16:0)=>Glycerophosphoglycerol+H++Hexadecanoate(n-C16:0)
   H2O H2O_H2O + 1-Acyl-sn-glycero-3-phosphoglycerol (n-C16:0)_C22H44O9P1 → Glycerophosphoglycerol_C6H14O8P + H+_H + Hexadecanoate (n-C16:0)_C16H31O2  (3)
   Genes: BP1733

59. H2OH2O+Phosphatidylglycerophosphate(dihexadec-9-enoyl,n-C16:1)=>Phosphate+Phosphatidylglycerol(dihexadec-9-enoyl,n-C16:1), EC 3.1.3.27
   H2O H2O_H2O + Phosphatidylglycerophosphate (dihexadec-9-enoyl, n-C16:1)_C38H69O13P2 → Phosphate_HO4P + Phosphatidylglycerol (dihexadec-9-enoyl, n-C16:1)_C38H70O10P1  (3)
   Genes: BP3488

60. 1,2-Diacyl-sn-glycerol(didodecanoyl,n-C12:0)+ATPC10H12N5O13P3=>H++ADPC10H12N5O10P2+1,2-didodecanoyl-sn-glycerol3-phosphate
   1,2-Diacyl-sn-glycerol (didodecanoyl, n-C12:0)_C27H52O5 + ATP C10H12N5O13P3_C10H12N5O13P3 → H+_H + ADP C10H12N5O10P2_C10H12N5O10P2 + 1,2-didodecanoyl-sn-glycerol 3-phosphate_C27H51O8P1  (4)
   Genes: BP3492

61. 1,2-Diacyl-sn-glycerol(ditetradecanoyl,n-C14:0)+ATPC10H12N5O13P3=>1,2-ditetradecanoyl-sn-glycerol3-phosphate+H++ADPC10H12N5O10P2
   1,2-Diacyl-sn-glycerol (ditetradecanoyl, n-C14:0)_C31H60O5 + ATP C10H12N5O13P3_C10H12N5O13P3 → 1,2-ditetradecanoyl-sn-glycerol 3-phosphate_C31H59O8P1 + H+_H + ADP C10H12N5O10P2_C10H12N5O10P2  (4)
   Genes: BP3492

62. 1-Acyl-sn-glycero-3-phosphoethanolamine(n-C14:0)+H2OH2O=>Sn-Glycero-3-phosphoethanolamine+Tetradecanoate(n-C14:0)+H+
   1-Acyl-sn-glycero-3-phosphoethanolamine (n-C14:0)_C19H40NO7P1 + H2O H2O_H2O → Sn-Glycero-3-phosphoethanolamine_C5H14NO6P + Tetradecanoate (n-C14:0)_C14H27O2 + H+_H  (3)
   Genes: BP1733

63. 1,2-Diacyl-sn-glycerol(ditetradec-7-enoyl,n-C14:1)+ATPC10H12N5O13P3=>1,2-ditetradec-7-enoyl-sn-glycerol3-phosphate+H++ADPC10H12N5O10P2
   1,2-Diacyl-sn-glycerol (ditetradec-7-enoyl, n-C14:1)_C31H56O5 + ATP C10H12N5O13P3_C10H12N5O13P3 → 1,2-ditetradec-7-enoyl-sn-glycerol 3-phosphate_C31H55O8P1 + H+_H + ADP C10H12N5O10P2_C10H12N5O10P2  (4)
   Genes: BP3492

64. 1,2-Diacyl-sn-glycerol(dihexadecanoyl,n-C16:0)+ATPC10H12N5O13P3=>H++1,2-dihexadecanoyl-sn-glycerol3-phosphate+ADPC10H12N5O10P2, EC 2.7.1.107
   1,2-Diacyl-sn-glycerol (dihexadecanoyl, n-C16:0)_C35H68O5 + ATP C10H12N5O13P3_C10H12N5O13P3 → H+_H + 1,2-dihexadecanoyl-sn-glycerol 3-phosphate_C35H67O8P1 + ADP C10H12N5O10P2_C10H12N5O10P2  (4)
   Genes: BP3492

65. 1,2-Diacyl-sn-glycerol(dihexadec-9-enoyl,n-C16:1)+ATPC10H12N5O13P3=>H++ADPC10H12N5O10P2+1,2-dihexadec-9-enoyl-sn-glycerol3-phosphate
   1,2-Diacyl-sn-glycerol (dihexadec-9-enoyl, n-C16:1)_C35H64O5 + ATP C10H12N5O13P3_C10H12N5O13P3 → H+_H + ADP C10H12N5O10P2_C10H12N5O10P2 + 1,2-dihexadec-9-enoyl-sn-glycerol 3-phosphate_C35H63O8P1  (4)
   Genes: BP3492

66. H2OH2O+1-hexadecanoyl-sn-glycerol3-phosphate=>Glycerol3-phosphate+H++Hexadecanoate(n-C16:0), EC 3.1.1.5
   H2O H2O_H2O + 1-hexadecanoyl-sn-glycerol 3-phosphate_C19H37O7P1 → Glycerol 3-phosphate_C3H7O6P + H+_H + Hexadecanoate (n-C16:0)_C16H31O2  (3)
   Genes: BP1733

67. 1-Acyl-sn-glycero-3-phosphoglycerol(n-C18:1)+H2OH2O=>Glycerophosphoglycerol+Octadecenoate(n-C18:1)+H+
   1-Acyl-sn-glycero-3-phosphoglycerol (n-C18:1)_C24H46O9P1 + H2O H2O_H2O → Glycerophosphoglycerol_C6H14O8P + Octadecenoate (n-C18:1)_C18H33O2 + H+_H  (3)
   Genes: BP1733

68. H2OH2O+Phosphatidylglycerophosphate(ditetradecanoyl,n-C14:0)=>Phosphatidylglycerol(ditetradecanoyl,n-C14:0)+Phosphate
   H2O H2O_H2O + Phosphatidylglycerophosphate (ditetradecanoyl, n-C14:0)_C34H65O13P2 → Phosphatidylglycerol (ditetradecanoyl, n-C14:0)_C34H66O10P1 + Phosphate_HO4P  (3)
   Genes: BP3488

69. 1-Acyl-sn-glycero-3-phosphoethanolamine(n-C18:0)+H2OH2O=>Sn-Glycero-3-phosphoethanolamine+Octadecanoate(n-C18:0)+H+
   1-Acyl-sn-glycero-3-phosphoethanolamine (n-C18:0)_C23H48NO7P1 + H2O H2O_H2O → Sn-Glycero-3-phosphoethanolamine_C5H14NO6P + Octadecanoate (n-C18:0)_C18H35O2 + H+_H  (3)
   Genes: BP1733

70. 1-hexadec-9-enoyl-sn-glycerol3-phosphate+H2OH2O=>Glycerol3-phosphate+Hexadecenoate(n-C16:1)+H+
   1-hexadec-9-enoyl-sn-glycerol 3-phosphate_C19H35O7P1 + H2O H2O_H2O → Glycerol 3-phosphate_C3H7O6P + Hexadecenoate (n-C16:1)_C16H29O2 + H+_H  (3)
   Genes: BP1733

71. H2OH2O+1-Acyl-sn-glycero-3-phosphoglycerol(n-C12:0)=>Glycerophosphoglycerol+H++Dodecanoate(n-C12:0)
   H2O H2O_H2O + 1-Acyl-sn-glycero-3-phosphoglycerol (n-C12:0)_C18H36O9P1 → Glycerophosphoglycerol_C6H14O8P + H+_H + Dodecanoate (n-C12:0)_C12H23O2  (3)
   Genes: BP1733

72. 1-Acyl-sn-glycero-3-phosphoethanolamine(n-C14:1)+H2OH2O=>Tetradecenoate(n-C14:1)+Sn-Glycero-3-phosphoethanolamine+H+
   1-Acyl-sn-glycero-3-phosphoethanolamine (n-C14:1)_C19H38NO7P1 + H2O H2O_H2O → Tetradecenoate (n-C14:1)_C14H25O2 + Sn-Glycero-3-phosphoethanolamine_C5H14NO6P + H+_H  (3)
   Genes: BP1733

73. H2OH2O+Phosphatidylglycerophosphate(dioctadecanoyl,n-C18:0)=>Phosphate+Phosphatidylglycerol(dioctadecanoyl,n-C18:0), EC 3.1.3.27
   H2O H2O_H2O + Phosphatidylglycerophosphate (dioctadecanoyl, n-C18:0)_C42H81O13P2 → Phosphate_HO4P + Phosphatidylglycerol (dioctadecanoyl, n-C18:0)_C42H82O10P1  (3)
   Genes: BP3488

74. 1-Acyl-sn-glycero-3-phosphoglycerol(n-C18:0)+H2OH2O=>Octadecanoate(n-C18:0)+Glycerophosphoglycerol+H+
   1-Acyl-sn-glycero-3-phosphoglycerol (n-C18:0)_C24H48O9P1 + H2O H2O_H2O → Octadecanoate (n-C18:0)_C18H35O2 + Glycerophosphoglycerol_C6H14O8P + H+_H  (3)
   Genes: BP1733

75. H2OH2O+Sn-Glycero-3-phospho-1-inositol=>H++Myo-Inositol+Glycerol3-phosphate, EC 3.1.4.44
   H2O H2O_H2O + Sn-Glycero-3-phospho-1-inositol_C9H18O11P → H+_H + Myo-Inositol_C6H12O6 + Glycerol 3-phosphate_C3H7O6P  (4)
   Genes: BP1731

76. Dodecanoyl-ACP(n-C12:0ACP)+Glycerol3-phosphate=>1-dodecanoyl-sn-glycerol3-phosphate+Acylcarrierprotein, EC 2.3.1.15
   Dodecanoyl-ACP (n-C12:0ACP)_C23H43N2O8PRS + Glycerol 3-phosphate_C3H7O6P → 1-dodecanoyl-sn-glycerol 3-phosphate_C15H29O7P1 + Acyl carrier protein_C11H21N2O7PRS  (4)
   Genes: BP2440

77. Cis-hexadec-9-enoyl-[acyl-carrierprotein](n-C16:1)+Glycerol3-phosphate=>1-hexadec-9-enoyl-sn-glycerol3-phosphate+Acylcarrierprotein, EC 2.3.1.15
   Cis-hexadec-9-enoyl-[acyl-carrier protein] (n-C16:1)_C27H49N2O8PRS + Glycerol 3-phosphate_C3H7O6P → 1-hexadec-9-enoyl-sn-glycerol 3-phosphate_C19H35O7P1 + Acyl carrier protein_C11H21N2O7PRS  (4)
   Genes: BP2440

78. Palmitoyl-ACP(n-C16:0ACP)+Glycerol3-phosphate=>1-hexadecanoyl-sn-glycerol3-phosphate+Acylcarrierprotein, EC 2.3.1.15
   Palmitoyl-ACP (n-C16:0ACP)_C27H51N2O8PRS + Glycerol 3-phosphate_C3H7O6P → 1-hexadecanoyl-sn-glycerol 3-phosphate_C19H37O7P1 + Acyl carrier protein_C11H21N2O7PRS  (4)
   Genes: BP2440

79. Myristoyl-ACP(n-C14:0ACP)+Glycerol3-phosphate=>1-tetradecanoyl-sn-glycerol3-phosphate+Acylcarrierprotein, EC 2.3.1.15
   Myristoyl-ACP (n-C14:0ACP)_C25H47N2O8PRS + Glycerol 3-phosphate_C3H7O6P → 1-tetradecanoyl-sn-glycerol 3-phosphate_C17H33O7P1 + Acyl carrier protein_C11H21N2O7PRS  (4)
   Genes: BP2440

80. Glycerol3-phosphate+Cis-tetradec-7-enoyl-[acyl-carrierprotein](n-C14:1)=>1-tetradec-7-enoyl-sn-glycerol3-phosphate+Acylcarrierprotein, EC 2.3.1.15
   Glycerol 3-phosphate_C3H7O6P + Cis-tetradec-7-enoyl-[acyl-carrier protein] (n-C14:1)_C25H45N2O8PRS → 1-tetradec-7-enoyl-sn-glycerol 3-phosphate_C17H31O7P1 + Acyl carrier protein_C11H21N2O7PRS  (4)
   Genes: BP2440

81. Cis-octadec-11-enoyl-[acyl-carrierprotein](n-C18:1)+Glycerol3-phosphate=>1-octadec-11-enoyl-sn-glycerol3-phosphate+Acylcarrierprotein, EC 2.3.1.15
   Cis-octadec-11-enoyl-[acyl-carrier protein] (n-C18:1)_C29H53N2O8PRS + Glycerol 3-phosphate_C3H7O6P → 1-octadec-11-enoyl-sn-glycerol 3-phosphate_C21H39O7P1 + Acyl carrier protein_C11H21N2O7PRS  (4)
   Genes: BP2440

82. Octadecanoyl-ACP(n-C18:0ACP)+Glycerol3-phosphate=>1-octadecanoyl-sn-glycerol3-phosphate+Acylcarrierprotein, EC 2.3.1.15
   Octadecanoyl-ACP (n-C18:0ACP)_C29H55N2O8PRS + Glycerol 3-phosphate_C3H7O6P → 1-octadecanoyl-sn-glycerol 3-phosphate_C21H41O7P1 + Acyl carrier protein_C11H21N2O7PRS  (4)
   Genes: BP2440

83. Glycerophosphoglycerol+H2OH2O=>H++Glycerol+Glycerol3-phosphate, EC 3.1.4.46
   Glycerophosphoglycerol_C6H14O8P + H2O H2O_H2O → H+_H + Glycerol_C3H8O3 + Glycerol 3-phosphate_C3H7O6P  (4)
   Genes: BP1731

84. Glycerophosphoserine+H2OH2O=>H++L-Serine+Glycerol3-phosphate, EC 3.1.4.46
   Glycerophosphoserine_C6H13NO8P + H2O H2O_H2O → H+_H + L-Serine_C3H7NO3 + Glycerol 3-phosphate_C3H7O6P  (4)
   Genes: BP1731

85. Sn-Glycero-3-phosphoethanolamine+H2OH2O=>H++Ethanolamine+Glycerol3-phosphate, EC 3.1.4.2, 3.1.4.46
   Sn-Glycero-3-phosphoethanolamine_C5H14NO6P + H2O H2O_H2O → H+_H + Ethanolamine_C2H8NO + Glycerol 3-phosphate_C3H7O6P  (4)
   Genes: BP1731

86. Sn-Glycero-3-phosphocholine+H2OH2O=>H++Glycerol3-phosphate+CholineC5H14NO, EC 3.1.4.2, 3.1.4.46
   Sn-Glycero-3-phosphocholine_C8H20NO6P + H2O H2O_H2O → H+_H + Glycerol 3-phosphate_C3H7O6P + Choline C5H14NO_C5H14NO  (4)
   Genes: BP1731

87. 1-Acyl-sn-glycero-3-phosphoglycerol(n-C14:0)+H2OH2O=>Glycerophosphoglycerol+Tetradecanoate(n-C14:0)+H+
   1-Acyl-sn-glycero-3-phosphoglycerol (n-C14:0)_C20H40O9P1 + H2O H2O_H2O → Glycerophosphoglycerol_C6H14O8P + Tetradecanoate (n-C14:0)_C14H27O2 + H+_H  (3)
   Genes: BP1733

88. 1-Acyl-sn-glycero-3-phosphoethanolamine(n-C18:1)+H2OH2O=>Sn-Glycero-3-phosphoethanolamine+Octadecenoate(n-C18:1)+H+
   1-Acyl-sn-glycero-3-phosphoethanolamine (n-C18:1)_C23H46NO7P1 + H2O H2O_H2O → Sn-Glycero-3-phosphoethanolamine_C5H14NO6P + Octadecenoate (n-C18:1)_C18H33O2 + H+_H  (3)
   Genes: BP1733

89. Phosphatidylglycerophosphate(ditetradec-7-enoyl,n-C14:1)+H2OH2O=>Phosphate+Phosphatidylglycerol(ditetradec-7-enoyl,n-C14:1)
   Phosphatidylglycerophosphate (ditetradec-7-enoyl, n-C14:1)_C34H61O13P2 + H2O H2O_H2O → Phosphate_HO4P + Phosphatidylglycerol (ditetradec-7-enoyl, n-C14:1)_C34H62O10P1  (3)
   Genes: BP3488

90. 1-Acyl-sn-glycero-3-phosphoethanolamine(n-C16:0)+H2OH2O=>Sn-Glycero-3-phosphoethanolamine+H++Hexadecanoate(n-C16:0)
   1-Acyl-sn-glycero-3-phosphoethanolamine (n-C16:0)_C21H44NO7P1 + H2O H2O_H2O → Sn-Glycero-3-phosphoethanolamine_C5H14NO6P + H+_H + Hexadecanoate (n-C16:0)_C16H31O2  (3)
   Genes: BP1733

91. Phosphatidylglycerophosphate(dioctadec-11-enoyl,n-C18:1)+H2OH2O=>Phosphate+Phosphatidylglycerol(dioctadec-11-enoyl,n-C18:1), EC 3.1.3.27
   Phosphatidylglycerophosphate (dioctadec-11-enoyl, n-C18:1)_C42H77O13P2 + H2O H2O_H2O → Phosphate_HO4P + Phosphatidylglycerol (dioctadec-11-enoyl, n-C18:1)_C42H78O10P1  (3)
   Genes: BP3488

92. 1-tetradecanoyl-sn-glycerol3-phosphate+H2OH2O=>Glycerol3-phosphate+Tetradecanoate(n-C14:0)+H+, EC 3.1.1.5
   1-tetradecanoyl-sn-glycerol 3-phosphate_C17H33O7P1 + H2O H2O_H2O → Glycerol 3-phosphate_C3H7O6P + Tetradecanoate (n-C14:0)_C14H27O2 + H+_H  (3)
   Genes: BP1733

93. 1-Acyl-sn-glycero-3-phosphoglycerol(n-C14:1)+H2OH2O=>Tetradecenoate(n-C14:1)+Glycerophosphoglycerol+H+
   1-Acyl-sn-glycero-3-phosphoglycerol (n-C14:1)_C20H38O9P1 + H2O H2O_H2O → Tetradecenoate (n-C14:1)_C14H25O2 + Glycerophosphoglycerol_C6H14O8P + H+_H  (3)
   Genes: BP1733

94. 1-octadecanoyl-sn-glycerol3-phosphate+H2OH2O=>Glycerol3-phosphate+Octadecanoate(n-C18:0)+H+, EC 3.1.1.5
   1-octadecanoyl-sn-glycerol 3-phosphate_C21H41O7P1 + H2O H2O_H2O → Glycerol 3-phosphate_C3H7O6P + Octadecanoate (n-C18:0)_C18H35O2 + H+_H  (3)
   Genes: BP1733

95. 1-Acyl-sn-glycero-3-phosphoethanolamine(n-C12:0)+H2OH2O=>Sn-Glycero-3-phosphoethanolamine+H++Dodecanoate(n-C12:0)
   1-Acyl-sn-glycero-3-phosphoethanolamine (n-C12:0)_C17H36NO7P1 + H2O H2O_H2O → Sn-Glycero-3-phosphoethanolamine_C5H14NO6P + H+_H + Dodecanoate (n-C12:0)_C12H23O2  (3)
   Genes: BP1733

Genes: BP1294, BP3488, BP1733, BP2225, BP1424, BP1718, BP3492, BP2082, BP2440, BP1339, BP1731

Subsystem: Glycerophospholipid metabolism